A KEGG organism pathway
Organism: Aeromonas salmonicida O23A (Prokaryotes > Bacteria > other Gammaproteobacteria > Aeromonas)
Genes are placed on KEGG's reference pathway by orthology. The organism may not use every step.

## Reactions
D-Fructose 6-phosphate <=> D-Mannose 6-phosphate. D-Mannose 6-phosphate <=> D-Fructose 6-phosphate (R00772, EC 5.3.1.8). Catalysed by mannose-6-phosphate isomerase: O23A_p2214.
D-Fructose => D-Fructose 6-phosphate. ATP + D-Fructose <=> ADP + D-Fructose 6-phosphate (R00760, EC 2.7.1.4). Catalysed by fructokinase: O23A_p2264, O23A_p3171, O23A_p4443.
D-Fructose 6-phosphate => D-Fructose 1,6-bisphosphate. ATP + D-Fructose 6-phosphate <=> ADP + D-Fructose 1,6-bisphosphate (R00756, EC 2.7.1.11). Catalysed by 6-phosphofructokinase 1: O23A_p1528.
D-Fructose 1,6-bisphosphate => D-Fructose 6-phosphate. D-Fructose 1,6-bisphosphate + H2O <=> D-Fructose 6-phosphate + Orthophosphate (R00762, EC 3.1.3.11). Catalysed by fructose-1,6-bisphosphatase II: O23A_p4125; fructose-1,6-bisphosphatase I: O23A_p1170.
D-Fructose 1,6-bisphosphate <=> D-Glyceraldehyde 3-phosphate. D-Fructose 1,6-bisphosphate <=> Glycerone phosphate + D-Glyceraldehyde 3-phosphate (R01068, EC 4.1.2.13). Catalysed by fructose-bisphosphate aldolase, class II: O23A_p4446.
D-Glyceraldehyde 3-phosphate <=> Glycerone phosphate (R01015, EC 5.3.1.1). Catalysed by triosephosphate isomerase (TIM): O23A_p0180, O23A_p1527.
D-Fructose 1-phosphate <=> Glycerone phosphate + D-Glyceraldehyde (R02568, EC 4.1.2.13). Catalysed by fructose-bisphosphate aldolase, class II: O23A_p4446.
D-Fructose 1-phosphate => D-Fructose 1,6-bisphosphate. ATP + D-Fructose 1-phosphate <=> ADP + D-Fructose 1,6-bisphosphate (R13203, EC 2.7.1.56). Catalysed by 1-phosphofructokinase: O23A_p1333.
D-Fructose => D-Fructose 1-phosphate. Protein N(pi)-phospho-L-histidine + D-Fructose <=> Protein histidine + D-Fructose 1-phosphate (R03232, EC 2.7.1.202). Catalysed by fructose PTS system EIIB component: O23A_p0615; fructose PTS system EIIBC or EIIC component: O23A_p1334.
D-Sorbitol => Sorbitol 6-phosphate. Protein N(pi)-phospho-L-histidine + D-Sorbitol <=> Protein histidine + Sorbitol 6-phosphate (R05820, EC 2.7.1.198). Catalysed by glucitol/sorbitol PTS system EIIA component: O23A_p4372; glucitol/sorbitol PTS system EIIB component: O23A_p4371; glucitol/sorbitol PTS system EIIC component: O23A_p4370.
Sorbitol 6-phosphate <=> D-Fructose 6-phosphate. Sorbitol 6-phosphate + NAD+ <=> D-Fructose 6-phosphate + NADH + H+ (R07133, EC 1.1.1.140). Catalysed by sorbitol-6-phosphate 2-dehydrogenase: O23A_p4374.
D-Mannitol 1-phosphate <=> D-Fructose 6-phosphate. D-Mannitol 1-phosphate + NAD+ <=> D-Fructose 6-phosphate + NADH + H+ (R00758, EC 1.1.1.17). Catalysed by mannitol-1-phosphate 5-dehydrogenase: O23A_p4215.
D-Mannitol 1-phosphate <=> Mannitol. D-Mannitol 1-phosphate + H2O <=> Mannitol + Orthophosphate (R02167, EC 3.1.3.22). Catalysed by mannitol-1-/sugar-/sorbitol-6-phosphatase: O23A_p0250; mannitol-1-/sugar-/sorbitol-6-/2-deoxyglucose-6-phosphatase: O23A_p1274.
Mannitol => D-Mannitol 1-phosphate. Protein N(pi)-phospho-L-histidine + Mannitol <=> Protein histidine + D-Mannitol 1-phosphate (R02704, EC 2.7.1.197). Catalysed by mannitol PTS system EIICBA or EIICB component: O23A_p4216.

This pathway is Fructose and mannose metabolism - Aeromonas salmonicida O23A.
KEGG pathway aeo00051
Class: Metabolism > Carbohydrate metabolism
